A KEGG organism pathway
Organism: Paenibacillus sp. FSL H7-0737 (Prokaryotes > Bacteria > Bacilli > Paenibacillus)
Projected from a reference pathway through KEGG orthologs, so not all of it need apply to this organism.

Genes
* H70737_00270: transcription-repair coupling factor [K03723; EC 5.6.2.4]
* H70737_27920: excinuclease ABC subunit A [K03701]
* uvrA (H70737_10815): excinuclease ABC subunit A [K03701]
* H70737_27925: excinuclease ABC subunit B [K03702]
* H70737_05790: UvrABC system subunit C [K03703]
* H70737_25410: excinuclease ABC subunit C [K03703]
* H70737_12170: helicase [K03657; EC 5.6.2.4]
* H70737_23855: helicase UvrD [K03657; EC 5.6.2.4]
* H70737_27785: ATP-dependent DNA helicase PcrA [K03657; EC 5.6.2.4]
* H70737_01625: ATP-dependent DNA helicase UvrD [K03657; EC 5.6.2.4]
* H70737_29940: helicase [K03657; EC 5.6.2.4]
* H70737_09260: DNA polymerase I [K02335; EC 2.7.7.7]
* H70737_27780: NAD-dependent DNA ligase LigA [K01972; EC 6.5.1.2]
* H70737_11850: helicase [K10843; EC 5.6.2.4]
* H70737_28790: ATP-dependent helicase [K10844; EC 5.6.2.3]

Name of this pathway: Nucleotide excision repair - Paenibacillus sp. FSL H7-0737
KEGG pathway paej03420
Class: Genetic Information Processing > Replication and repair
